Organism: Mus musculus
Category: Metabolic

## Reactions
1. NADH + Dihydroxyacetone phosphate + Hydrogen Ion => NAD + Glycerol 3-phosphate; catalyst: Glycerol-3-phosphate dehydrogenase [NAD(+)], cytoplasmic (Gpd1)
2. Palmityl-CoA + Glycerol 3-phosphate => Coenzyme A + LPA(16:0/0:0); catalyst: Glycerol-3-phosphate acyltransferase 1, mitochondrial (Gpam)
3. Transport: LPA(16:0/0:0) [Mitochondrial Outer Membrane] => LPA(16:0/0:0) [Endoplasmic Reticulum Membrane]
4. alpha-Linolenoyl-CoA + LPA(16:0/0:0) => Coenzyme A + PA(16:0/18:3(9Z,12Z,15Z)); catalyst: 1-acyl-sn-glycerol-3-phosphate acyltransferase beta (Agpat2)
5. Water + PA(16:0/18:3(9Z,12Z,15Z)) => DG(16:0/18:3(9Z,12Z,15Z)/0:0) + Phosphate; catalyst: Phosphatidate phosphatase LPIN1 (Lpin1)
6. DG(16:0/18:3(9Z,12Z,15Z)/0:0) + Osbondoyl-CoA => Coenzyme A + TG(16:0/18:3(9Z,12Z,15Z)/22:5(4Z,7Z,10Z,13Z,16Z)); catalyst: Diacylglycerol O-acyltransferase 1 (Dgat1)

## Linked pathways
Glycolysis via Dihydroxyacetone phosphate

## Proteins
Diacylglycerol O-acyltransferase 1 (Dgat1, Q9Z2A7); Glycerol-3-phosphate acyltransferase 1, mitochondrial (Gpam, Q61586); Phosphatidate phosphatase LPIN1 (Lpin1, Q91ZP3); 1-acyl-sn-glycerol-3-phosphate acyltransferase beta (Agpat2, Q8K3K7); Glycerol-3-phosphate dehydrogenase [NAD(+)], cytoplasmic (Gpd1, P13707)

## Metabolites
Coenzyme A; DG(16:0/18:3(9Z,12Z,15Z)/0:0); Dihydroxyacetone phosphate; Glycerol 3-phosphate; Hydrogen Ion; LPA(16:0/0:0); NAD; NADH; Osbondoyl-CoA; PA(16:0/18:3(9Z,12Z,15Z)); Palmityl-CoA; Phosphate; TG(16:0/18:3(9Z,12Z,15Z)/22:5(4Z,7Z,10Z,13Z,16Z)); Water; alpha-Linolenoyl-CoA

## Summary
A triglyceride (TG, triacylglycerol, TAG, or triacylglyceride) is an ester derived from glycerol and three fatty acids. Triglycerides are the main constituents of body fat in humans and other animals, as well as vegetable fat. They are also present in the blood to enable the bidirectional transference of adipose fat and blood glucose from the liver, and are a major component of human skin oils (Wikipedia). De novo biosynthesis of triglycerides is also known as the phosphatidic acid pathway, and it is mainly associated with the liver and adipose tissue. All membrane-localized enzymes are coloured dark green in the image. First, dihydroxyacetone phosphate (or glycerone phosphate) from glycolysis is used by the cytosolic enzyme glycerol-3-phosphate dehydrogenase [NAD(+)] to synthesize sn-glycerol 3-phosphate. Second, the mitochondrial outer membrane enzyme glycerol-3-phosphate acyltransferase esterifies an acyl-group to the sn-1 position of sn-glycerol 3-phosphate to form 1-acyl-sn-glycerol 3-phosphate (lysophosphatidic acid or LPA). The next three steps are localized to the endoplasmic reticulum membrane. The enzyme 1-acyl-sn-glycerol-3-phosphate acyltransferase converts LPA into phosphatidic acid (1,2-diacyl-sn-glycerol 3-phosphate) by esterifying an acyl-group to the sn-2 position of the glycerol backbone. Next, magnesium-dependent phosphatidate phosphatase catalyzes the conversion of phosphatidic acid into diacylglycerol. Last, the enzyme diacylglycerol O-acyltransferase synthesizes triacylglycerol from diacylglycerol and a fatty acyl-CoA.

Pathway: De Novo Triacylglycerol Biosynthesis TG(16:0/18:3(9Z,12Z,15Z)/22:5(4Z,7Z,10Z,13Z,16Z)) (SMP0065296, PW066306)